Model Exported from COBRA Toolbox (emilpaulitz/PCM): genome-scale metabolic model of an organism or community that the file does not name
File Bur-0.xml in the GitHub repository emilpaulitz/PCM.

The model has 1411 reactions, 966 metabolites and 934 genes. Metabolites by compartment: chloroplast 651, cytosol 105, chloroplastMembrane 101, plastoglobuli 96, outerChloroplastEnvelopeMembrane 12, thylakoidLumen 1.

Subsystems (reactions, genes):
- Reactions with no subsystem: 253, 426
- SLIME pseudo reaction: 210, 0
- lipid remodeling, cold stress: 153, 2
- transport: 113, 9
- export: 80, 0
- fatty acid synthesis: 42, 24
- import: 38, 0
- Carotenoid metabolism: 37, 12
- 2-Oxocarboxylic acid metabolism: 35, 43
- porphyrin and chlorophyll metabolism: 29, 28
- galactolipid synthesis, prokaryotic pathway: 26, 4
- exchange: 26, 0
- Starch and sucrose metabolism: 24, 33
- Cysteine and methionine metabolism: 24, 26
- Glycine, serine and threonine metabolism: 22, 31
- Aminoacyl-tRNA biosynthesis: 21, 15
- Alanine, aspartate and glutamate metabolism: 20, 38
- Arginine and proline metabolism: 20, 28
- Ubiquinone and other terpenoid-quinone biosynthesis: 18, 14
- Thiamine metabolism: 16, 9
- pseudo reaction: 15, 1
- Selenocompound metabolism: 15, 11
- Glycolysis / Gluconeogenesis: 14, 32
- Riboflavin metabolism: 12, 5
- Nicotinate and nicotinamide metabolism: 12, 43
- galactolipid synthesis, eukaryotic pathway: 11, 3
- Phylloquinone biosynthesis: 11, 4
- Glyoxylate and dicarboxylate metabolism: 9, 10
- Vitamin B6 metabolism: 9, 3
- Water-water cycle: 8, 48
- Lysine biosynthesis: 8, 8
- Pentose phosphate pathway: 8, 6
- Oxidative phosphate pentose cycle: 8, 10
- MetaCyc:vitamin E biosynthesis (tocopherols): 8, 5
- Strigol biosynthesis: 8, 4
- Lightreactions: 7, 60
- photorespiration: 7, 9
- Galactose metabolism: 7, 7
- IMP synthesis: 7, 6
- MetaCyc:serotonin and melatonin biosynthesis II: 7, 2
- THF biosynthesis: 6, 8
- cytokinin biosynthesis: 6, 1
- MetaCyc:vitamin E biosynthesis (tocotrienols): 6, 4
- MetaCyc:L-valine biosynthesis: 5, 4
- MetaCyc:urea cycle: 5, 6
- diacylglycerol synthesis, chloroplast: 5, 1
- glycerolipid metabolism: 5, 8
- Plastoquinone biosynthesis: 5, 10
- Porphyrin metabolism: 5, 10
- chlorophyll degradation: 5, 3
- glycerophospholipid metabolism: 4, 5
- MetaCyc:NAD(P)/NADPH interconversion: 4, 9
- phosphatidylglycerol synthesis, chloroplast: 4, 6
- sulfolipid synthesis, prokaryotic pathway: 3, 4
- Redox cofactors: 3, 2
- MetaCyc:phytyl diphosphate biosynthesis: 3, 10
- 5'-Deoxyadenosine salvage: 3, 1
- pyruvate decarboxylation: 2, 5
- lysophosphatidic acid synthesis, chloroplast: 2, 1
- phosphatidic acid synthesis, chloroplast: 2, 1
- sulfolipid synthesis, eukaryotic pathway: 2, 3
- Salicylic acid biosynthesis: 2, 2
- MetaCyc:trehalose biosynthesis I: 2, 14
- Ascorbate and aldarate metabolism: 2, 1
- THF recycling: 1, 0
- PRPP synthesis: 1, 4
- CDP-diacylglycerol synthesis, chloroplast: 1, 2
- phosphatidylglycerophosphate synthesis, chloroplast: 1, 1
- lipid remodeling, heat shock stress: 1, 0
- MetaCyc:acetyl-CoA biosynthesis from citrate: 1, 0
- MetaCyc:NADH repair (eukaryotes): 1, 1
- MetaCyc:NADPH repair (eukaryotes): 1, 1
- MetaCyc:urea degradation II: 1, 1

Biomass reaction BiomassRxn (biomass): 5 H2O, water + 10 Adenosine 5-triphosphate + Nicotinamide adenine dinucleotide + 6 Nicotinamide adenine dinucleotide phosphate - reduced + 2.5 O2, oxygen + Glucose + 5 H+, proton + Pigments + Proteins + Lipid + Starch, X+5 glucose units + Secondary metabolites and precursors prod. in chloroplast + Nucleotides lump metabolite => 5 Nicotinamide adenine dinucleotide phosphate + 10 Adenosine 5-diphosphate + 10 Orthophosphate

Biomass reaction PigmentPool (biomass): 0.1305 beta-Carotene + [PR010401] Chlorophyll_a + 0.3212 [PR010401] Chlorophyll_b + 0.0112 Zeaxanthin + 0.0112 Antheraxanthin + 0.1497 Lutein + 0.0596 neoxanthin + 0.0112 Violaxanthin + 0.1 epsilon-Carotene + 0.1 7,8-Dihydro-beta-carotene + 0.1 (3Z)-Phytochromobilin => Pigments